blankName (saracardoso/Metabolic_Models): Biotin metabolism
Organism: Homo sapiens
14 reactions and 4 genes.

1. MAR07662, EC 3.5.1.12
   biocytin + H2O => biotin + lysine  (nucleus)
   Genes: BTD Closed in the default model.

2. MAR07663, EC 3.5.1.12
   biocytin + H2O => biotin + lysine  (extracellular)
   Genes: BTD Closed in the default model.

3. MAR07661, EC 3.5.1.12
   biocytin + H2O => biotin + lysine  (cytosol)
   Genes: BTD Closed in the default model.

4. MAR07668, EC 6.3.4.9, 6.3.4.10, 6.3.4.11, 6.3.4.15
   ATP + biotin + H+ => biotinyl-5-AMP + PPi  (cytosol)
   Genes: HLCS Closed in the default model.

5. MAR07670, EC 6.3.4.9, 6.3.4.10, 6.3.4.11, 6.3.4.15
   apoC-lys + biotinyl-5-AMP => AMP + apoC-lys_btn + H+  (cytosol)
   Genes: HLCS Closed in the default model.

6. MAR07671, EC 3.4.-.-
   apoC-lys_btn + H2O => MAM00185c + biocytin  (cytosol) Closed in the default model.

7. MAR07669
   MAM00185c + lysine => apoC-lys + H+ + H2O  (cytosol) Closed in the default model.

8. MAR07672, EC 6.3.4.14
   apoC-lys_btn + ATP + HCO3- => ADP + carboxybiotin-carboxyl-carrier + H+ + Pi  (cytosol)
   Genes: ACACB or ACACA Closed in the default model.

9. MAR07673, EC 6.4.1.2
   acetyl-CoA + carboxybiotin-carboxyl-carrier => apoC-lys_btn + malonyl-CoA  (cytosol)
   Genes: ACACB or ACACA Closed in the default model.

10. Apocarboxylase Formation, Mitochondrial (MAR00073)
   lysine + MAM00185m => H+ + H2O + apoC-lys  (mitochondria) Closed in the default model.

11. Holocarboxylase Synthestase (Biotin Protein Ligase), Mitochondrial (MAR00092), EC 3.5.1.12
   apoC-lys + biotinyl-5-AMP => AMP + H+ + apoC-lys_btn  (mitochondria)
   Genes: HLCS Closed in the default model.

12. Proteolysis of ApoC-Lys-Biotin, Mitochondrial (MAR00074)
   H2O + apoC-lys_btn => MAM00185m + biocytin  (mitochondria) Closed in the default model.

13. Biotinidase (Biotin), Mitochondrial (MAR00091), EC 3.5.1.12
   H2O + biocytin => lysine + biotin  (mitochondria)
   Genes: BTD
   Evidence: PMID 12459313, 15059618 Closed in the default model.

14. Biotin-[Acetyl Coenzyme A-Carboxylase] Ligase, Mitochondrial (MAR00086), EC 6.3.4.15
   ATP + H+ + biotin => PPi + biotinyl-5-AMP  (mitochondria)
   Genes: HLCS
   Evidence: PMID 12459313, 7842009 Closed in the default model.

Genes: BTD, HLCS, ACACB, ACACA